Pathway: Biosynthesis of secondary metabolites - Geobacillus sp. Y412MC52 (part 2 of 2)
KEGG pathway gya01110
Organism: Geobacillus sp. Y412MC52 (Prokaryotes > Bacteria > Bacilli > Geobacillus)
The steps and any description are KEGG's general ones. This genome's genes are matched to them by orthology.

## Further reactions
* Malonyl-CoA <=> Dodecanoyl-[acyl-carrier protein]. Malonyl-CoA + Acetyl-CoA <=> Dodecanoyl-[acyl-carrier protein] (R11671). Catalysed by 3-oxoacyl-[acyl-carrier protein] reductase: GYMC52_0926, GYMC52_1095, GYMC52_1198, GYMC52_1623, GYMC52_2788, GYMC52_2814; enoyl-[acyl-carrier protein] reductase I: GYMC52_0760; [acyl-carrier-protein] S-malonyltransferase: GYMC52_1094.
* L-Phenylalanine <=> Phenylpyruvate. L-Phenylalanine + H2O + NAD+ <=> Phenylpyruvate + Ammonia + NADH + H+ (R00688, EC 1.4.1.20). Catalysed by phenylalanine dehydrogenase: GYMC52_1987.
* L-Aspartate <=> Oxaloacetate. L-Aspartate + 2-Oxoglutarate <=> Oxaloacetate + L-Glutamate (R00355, EC 2.6.1.1). Catalysed by aspartate aminotransferase: GYMC52_2154.
* Oxaloacetate <=> Phosphoenolpyruvate. ATP + Oxaloacetate <=> ADP + Phosphoenolpyruvate + CO2 (R00341, EC 4.1.1.49). Catalysed by phosphoenolpyruvate carboxykinase (ATP): GYMC52_2896.
* Phosphoenolpyruvate + Glycerone <=> Pyruvate + Glycerone phosphate (R01012, EC 2.7.1.121). Catalysed by phosphoenolpyruvate---glycerone phosphotransferase subunit DhaK: GYMC52_1348.
* Glycerone phosphate <=> sn-Glycerol 1-phosphate. sn-Glycerol 1-phosphate + NAD+ <=> Glycerone phosphate + NADH + H+ (R05679, EC 1.1.1.261). Catalysed by glycerol-1-phosphate dehydrogenase [NAD(P)+]: GYMC52_1851.
* sn-Glycerol 1-phosphate <=> Heptaprenylglyceryl phosphate. sn-Glycerol 1-phosphate + all-trans-Heptaprenyl diphosphate <=> Heptaprenylglyceryl phosphate + Diphosphate (R12699, EC 2.5.1.-). Catalysed by heptaprenylglyceryl phosphate synthase: GYMC52_0267.
* Heptaprenylglycerol <=> Diacetylheptaprenylglycerol. Heptaprenylglycerol + 2 Acetyl-CoA <=> Diacetylheptaprenylglycerol + 2 CoA (R12701, EC 2.3.1.-). Catalysed by heptaprenylglycerol acetyltransferase: GYMC52_3196.
* Glycerone phosphate <=> sn-Glycerol 1-phosphate. sn-Glycerol 1-phosphate + NADP+ <=> Glycerone phosphate + NADPH + H+ (R05680, EC 1.1.1.261). Catalysed by glycerol-1-phosphate dehydrogenase [NAD(P)+]: GYMC52_1851.
* Pyruvate <=> Phosphoenolpyruvate. ATP + Pyruvate <=> ADP + Phosphoenolpyruvate (R00200, EC 2.7.1.40). Catalysed by pyruvate kinase: GYMC52_2774, GYMC52_3125.
* Pyruvate <=> Acetyl-CoA. Pyruvate + CoA + NAD+ <=> Acetyl-CoA + CO2 + NADH + H+ (R00209, EC 1.2.1.104). Catalysed by pyruvate dehydrogenase E1 component subunit alpha: GYMC52_0958, GYMC52_3349; pyruvate dehydrogenase E1 component subunit beta: GYMC52_0959, GYMC52_3348; dihydrolipoyl dehydrogenase: GYMC52_0961, GYMC52_2401; pyruvate dehydrogenase E2 component (dihydrolipoyllysine-residue acetyltransferase): GYMC52_0641, GYMC52_0960, GYMC52_3350.
* Pyruvate <=> Acetyl-CoA. 2 Reduced ferredoxin + Acetyl-CoA + CO2 + 2 H+ <=> 2 Oxidized ferredoxin + Pyruvate + CoA (R01196, EC 1.2.7.11). Catalysed by 2-oxoglutarate/2-oxoacid ferredoxin oxidoreductase subunit alpha: GYMC52_1214; 2-oxoglutarate/2-oxoacid ferredoxin oxidoreductase subunit beta: GYMC52_1215.
* Sinapyl alcohol <=> Syringyl lignin (R03919, EC 1.11.1.21). Catalysed by catalase-peroxidase: GYMC52_1665.
* L-Tyrosine <=> 3-(4-Hydroxyphenyl)pyruvate. L-Tyrosine + H2O + Oxygen <=> 3-(4-Hydroxyphenyl)pyruvate + Ammonia + Hydrogen peroxide (R00729, EC 1.4.3.2). Catalysed by L-amino-acid oxidase: GYMC52_0272.
* L-Tyrosine <=> 3-(4-Hydroxyphenyl)pyruvate. L-Tyrosine + 2-Oxoglutarate <=> 3-(4-Hydroxyphenyl)pyruvate + L-Glutamate (R00734, EC 2.6.1.1, 2.6.1.9). Catalysed by aspartate aminotransferase: GYMC52_2154; histidinol-phosphate aminotransferase: GYMC52_2180.
* L-Tyrosine <=> 3-(4-Hydroxyphenyl)pyruvate. L-Tyrosine + H2O + NAD+ <=> 3-(4-Hydroxyphenyl)pyruvate + Ammonia + NADH + H+ (R09830, EC 1.4.1.20). Catalysed by phenylalanine dehydrogenase: GYMC52_1987.
* Coniferyl alcohol <=> Guaiacyl lignin (R02596, EC 1.11.1.21). Catalysed by catalase-peroxidase: GYMC52_1665.
* 4-Coumaryl alcohol <=> p-Hydroxyphenyl lignin (R04007, EC 1.11.1.21). Catalysed by catalase-peroxidase: GYMC52_1665.
* Dimethylallyl diphosphate <=> tRNA containing 6-isopentenyladenosine. Dimethylallyl diphosphate + tRNA adenine <=> Diphosphate + tRNA containing 6-isopentenyladenosine (R01122, EC 2.5.1.75). Catalysed by tRNA dimethylallyltransferase: GYMC52_1227.
* Dimethylallyl diphosphate <=> 1-Hydroxy-2-methyl-2-butenyl 4-diphosphate. Dimethylallyl diphosphate + 2 Oxidized ferredoxin + H2O <=> 1-Hydroxy-2-methyl-2-butenyl 4-diphosphate + 2 Reduced ferredoxin + 2 H+ (R08210, EC 1.17.7.4). Catalysed by 4-hydroxy-3-methylbut-2-en-1-yl diphosphate reductase: GYMC52_2509.
* L-Valine <=> 3-Methyl-2-oxobutanoic acid. L-Valine + H2O + NAD+ <=> 3-Methyl-2-oxobutanoic acid + Ammonia + NADH + H+ (R01434, EC 1.4.1.9). Catalysed by leucine dehydrogenase: GYMC52_2403.
* L-Isoleucine <=> (S)-3-Methyl-2-oxopentanoic acid. L-Isoleucine + NAD+ + H2O <=> (S)-3-Methyl-2-oxopentanoic acid + Ammonia + NADH + H+ (R02196, EC 1.4.1.9). Catalysed by leucine dehydrogenase: GYMC52_2403.
* 2-Oxoglutarate <=> Succinyl-CoA. 2 Reduced ferredoxin + Succinyl-CoA + CO2 + 2 H+ <=> 2 Oxidized ferredoxin + 2-Oxoglutarate + CoA (R01197, EC 1.2.7.11, 1.2.7.3). Catalysed by 2-oxoglutarate/2-oxoacid ferredoxin oxidoreductase subunit alpha: GYMC52_1214; 2-oxoglutarate/2-oxoacid ferredoxin oxidoreductase subunit beta: GYMC52_1215.
* 2-Oxoglutarate <=> Succinyl-CoA. 2-Oxoglutarate + CoA + NAD+ <=> Succinyl-CoA + CO2 + NADH + H+ (R08549, EC 1.2.1.105). Catalysed by 2-oxoglutarate dehydrogenase E1 component: GYMC52_0923; dihydrolipoyl dehydrogenase: GYMC52_0961, GYMC52_2401; 2-oxoglutarate dehydrogenase E2 component (dihydrolipoamide succinyltransferase): GYMC52_0924.
* L-Glutamate <=> 2-Oxoglutarate. 2 L-Glutamate + NADP+ <=> L-Glutamine + 2-Oxoglutarate + NADPH + H+ (R00114, EC 1.4.1.13). Catalysed by glutamate synthase (NADPH) large chain: GYMC52_1352; glutamate synthase (NADPH) small chain: GYMC52_1353.
* L-Glutamate <=> L-Glutamyl 5-phosphate. ATP + L-Glutamate <=> ADP + L-Glutamyl 5-phosphate (R00239, EC 2.7.2.11). Catalysed by glutamate 5-kinase: GYMC52_2002.
* L-Glutamate <=> N-Acetyl-L-glutamate. Acetyl-CoA + L-Glutamate <=> CoA + N-Acetyl-L-glutamate (R00259, EC 2.3.1.1). Catalysed by glutamate N-acetyltransferase / amino-acid N-acetyltransferase: GYMC52_0718.
* N-Acetyl-L-glutamate <=> N-Acetyl-L-glutamate 5-phosphate. ATP + N-Acetyl-L-glutamate <=> ADP + N-Acetyl-L-glutamate 5-phosphate (R02649, EC 2.7.2.8). Catalysed by acetylglutamate kinase: GYMC52_0719.
* Uroporphyrinogen I <=> Coproporphyrinogen I. Uroporphyrinogen I <=> Coproporphyrinogen I + 4 CO2 (R04972, EC 4.1.1.37). Catalysed by uroporphyrinogen decarboxylase: GYMC52_0588.
* Coproporphyrinogen III <=> Coproporphyrin III. Coproporphyrinogen III + 3 Oxygen <=> Coproporphyrin III + 3 Hydrogen peroxide (R04178, EC 1.3.3.15). Catalysed by protoporphyrinogen/coproporphyrinogen III oxidase: GYMC52_0590.
* Heme <=> Heme O. Heme + H2O + trans,trans-Farnesyl diphosphate <=> Heme O + Diphosphate (R07411, EC 2.5.1.141). Catalysed by heme o synthase: GYMC52_0981.
* Heme O <=> Heme A. Heme O + H2O + 2 Acceptor <=> Heme A + 2 Reduced acceptor (R07412, EC 1.17.99.9). Catalysed by heme a synthase: GYMC52_0980.
* 3-Phospho-D-glycerate <=> 3-Phospho-D-glyceroyl phosphate. ATP + 3-Phospho-D-glycerate <=> ADP + 3-Phospho-D-glyceroyl phosphate (R01512, EC 2.7.2.3). Catalysed by phosphoglycerate kinase: GYMC52_3164.
* 3-Phospho-D-glycerate <=> 3-Phosphonooxypyruvate. 3-Phospho-D-glycerate + NAD+ <=> 3-Phosphonooxypyruvate + NADH + H+ (R01513, EC 1.1.1.95). Catalysed by D-3-phosphoglycerate dehydrogenase / 2-oxoglutarate reductase: GYMC52_2230.
* L-Serine <=> Pyruvate. L-Serine <=> Pyruvate + Ammonia (R00220, EC 4.3.1.17, 4.3.1.19). Catalysed by L-serine dehydratase: GYMC52_1088, GYMC52_1089; threonine dehydratase: GYMC52_1559, GYMC52_1716.
* O-Phospho-L-serine <=> 3-Phosphonooxypyruvate. O-Phospho-L-serine + 2-Oxoglutarate <=> 3-Phosphonooxypyruvate + L-Glutamate (R04173, EC 2.6.1.52). Catalysed by phosphoserine aminotransferase: GYMC52_0577.
* L-Cystathionine <=> L-Cysteine. L-Cystathionine + H2O <=> L-Cysteine + Ammonia + 2-Oxobutanoate (R01001, EC 4.4.1.1). Catalysed by cystathionine gamma-lyase / homocysteine desulfhydrase: GYMC52_2573.
* L-Cystathionine <=> L-Homocysteine. L-Cystathionine + H2O <=> L-Homocysteine + Ammonia + Pyruvate (R01286, EC 4.4.1.13). Catalysed by cysteine-S-conjugate beta-lyase: GYMC52_0793; cysteine-S-conjugate beta-lyase: GYMC52_3035.
* L-Homocysteine <=> L-Methionine. 5-Methyltetrahydrofolate + L-Homocysteine <=> Tetrahydrofolate + L-Methionine (R00946, EC 2.1.1.13). Catalysed by 5-methyltetrahydrofolate--homocysteine methyltransferase: GYMC52_0645; methionine synthase / methylenetetrahydrofolate reductase (NADH): GYMC52_0646.
* 2-(2'-Methylthio)ethylmalic acid <=> 3-(2'-Methylthio)ethylmalic acid (R08620, EC 4.2.1.170). Catalysed by 3-isopropylmalate/(R)-2-methylmalate dehydratase large subunit: GYMC52_2692, GYMC52_3618.
* 2-Oxo-5-methylthiopentanoic acid <=> Homomethionine. 2-Oxo-5-methylthiopentanoic acid + L-Amino acid <=> Homomethionine + 2-Oxo acid (R08622, EC 2.6.1.-). Catalysed by branched-chain amino acid aminotransferase: GYMC52_2699.
* D-Glycerate <=> 2-Phospho-D-glycerate. D-Glycerate + ATP <=> 2-Phospho-D-glycerate + ADP (R08572, EC 2.7.1.165). Catalysed by glycerate 2-kinase: GYMC52_3562.
* 2-Phospho-D-glycerate <=> Phosphoenolpyruvate. 2-Phospho-D-glycerate <=> Phosphoenolpyruvate + H2O (R00658, EC 4.2.1.11). Catalysed by enolase 1/2/3: GYMC52_3161.
* 2-Phospho-D-glycerate <=> 3-Phospho-D-glycerate (R01518, EC 5.4.2.12). Catalysed by 2,3-bisphosphoglycerate-independent phosphoglycerate mutase: GYMC52_3162.
* Ammonia <=> L-Glutamine. L-Glutamine + H2O <=> L-Glutamate + Ammonia (R00256, EC 3.5.1.2, 6.3.5.5). Catalysed by glutaminase: GYMC52_2088; carbamoyl-phosphate synthase large subunit: GYMC52_0722, GYMC52_1044, GYMC52_3241; carbamoyl-phosphate synthase small subunit: GYMC52_0721, GYMC52_1043; phosphoribosylformylglycinamidine synthase subunit PurQ / glutaminase: GYMC52_0256.
* L-Proline <=> (S)-1-Pyrroline-5-carboxylate. L-Proline + NAD+ <=> (S)-1-Pyrroline-5-carboxylate + NADH + H+ (R01248, EC 1.5.1.2). Catalysed by pyrroline-5-carboxylate reductase: GYMC52_2311.
* L-Proline <=> (S)-1-Pyrroline-5-carboxylate. L-Proline + NADP+ <=> (S)-1-Pyrroline-5-carboxylate + NADPH + H+ (R01251, EC 1.5.1.2). Catalysed by pyrroline-5-carboxylate reductase: GYMC52_2311.
* L-Proline <=> (S)-1-Pyrroline-5-carboxylate. L-Proline + Quinone <=> (S)-1-Pyrroline-5-carboxylate + Hydroquinone (R01253, EC 1.5.5.2). Catalysed by proline dehydrogenase: GYMC52_3115.
* ATP + Glycerol <=> ADP + sn-Glycerol 3-phosphate (R00847, EC 2.7.1.30). Catalysed by glycerol kinase: GYMC52_1275.
* Links D-Glyceraldehyde and D-Glycerate. D-Glyceraldehyde + NAD+ + H2O <=> D-Glycerate + NADH + H+ (R01752, EC 1.2.1.3). Catalysed by aldehyde dehydrogenase (NAD+): GYMC52_0176, GYMC52_1435, GYMC52_1992.
* Links Triacylglycerol and 1,2-Diacyl-sn-glycerol. Triacylglycerol + H2O <=> 1,2-Diacyl-sn-glycerol + Fatty acid (R02250, EC 3.1.1.3). Catalysed by triacylglycerol lipase: GYMC52_1949.
* CDP-diacylglycerol <=> Phosphatidylserine. CDP-diacylglycerol + L-Serine <=> CMP + Phosphatidylserine (R01800, EC 2.7.8.8). Catalysed by CDP-diacylglycerol---serine O-phosphatidyltransferase: GYMC52_2563.
* Phosphatidylserine <=> Phosphatidylethanolamine. Phosphatidylserine <=> Phosphatidylethanolamine + CO2 (R02055, EC 4.1.1.65). Catalysed by phosphatidylserine decarboxylase: GYMC52_2562.
* Phosphatidate <=> CDP-diacylglycerol. CTP + Phosphatidate <=> Diphosphate + CDP-diacylglycerol (R01799, EC 2.7.7.41). Catalysed by phosphatidate cytidylyltransferase: GYMC52_1161.
* Phosphatidate <=> 1-Acyl-sn-glycerol 3-phosphate. Phosphatidate + CoA <=> 1-Acyl-sn-glycerol 3-phosphate + Acyl-CoA (R02241, EC 2.3.1.51). Catalysed by 1-acyl-sn-glycerol-3-phosphate acyltransferase: GYMC52_2208.
* 1,2-Diacyl-sn-glycerol <=> Phosphatidate. ATP + 1,2-Diacyl-sn-glycerol <=> ADP + Phosphatidate (R02240, EC 2.7.1.107). Catalysed by diacylglycerol kinase (ATP): GYMC52_0346.
* ADP <=> ATP. ATP + NDP <=> ADP + Nucleoside triphosphate (R00331, EC 2.7.4.6). Catalysed by nucleoside-diphosphate kinase: GYMC52_2191.
* L-Ornithine <=> L-Glutamate 5-semialdehyde. L-Ornithine + 2-Oxoglutarate <=> L-Glutamate 5-semialdehyde + L-Glutamate (R00667, EC 2.6.1.13). Catalysed by ornithine--oxo-acid transaminase: GYMC52_0166.
* L-Glutamate 5-semialdehyde <=> L-Glutamyl 5-phosphate. L-Glutamate 5-semialdehyde + Orthophosphate + NADP+ <=> L-Glutamyl 5-phosphate + NADPH + H+ (R03313, EC 1.2.1.41). Catalysed by glutamate-5-semialdehyde dehydrogenase: GYMC52_2003.
* N-Acetyl-L-glutamate 5-semialdehyde <=> N-Acetyl-L-glutamate 5-phosphate. N-Acetyl-L-glutamate 5-semialdehyde + Orthophosphate + NADP+ <=> N-Acetyl-L-glutamate 5-phosphate + NADPH + H+ (R03443, EC 1.2.1.38). Catalysed by N-acetyl-gamma-glutamyl-phosphate reductase: GYMC52_0717.
* S-Adenosylmethioninamine + Putrescine <=> Spermidine. S-Adenosylmethioninamine + Putrescine <=> 5'-Methylthioadenosine + Spermidine (R01920, EC 2.5.1.16). Catalysed by spermidine synthase: GYMC52_1676, GYMC52_3493.
* sn-Glycerol 3-phosphate <=> Glycerone phosphate. sn-Glycerol 3-phosphate + NAD+ <=> Glycerone phosphate + NADH + H+ (R00842, EC 1.1.1.94). Catalysed by glycerol-3-phosphate dehydrogenase (NAD(P)+): GYMC52_2201.
* sn-Glycerol 3-phosphate <=> Glycerone phosphate. sn-Glycerol 3-phosphate + NADP+ <=> Glycerone phosphate + NADPH + H+ (R00844, EC 1.1.1.94). Catalysed by glycerol-3-phosphate dehydrogenase (NAD(P)+): GYMC52_2201.
* sn-Glycerol 3-phosphate <=> Glycerone phosphate. sn-Glycerol 3-phosphate + FAD <=> Glycerone phosphate + FADH2 (R00848, EC 1.1.5.3). Catalysed by glycerol-3-phosphate dehydrogenase: GYMC52_2133.
* sn-Glycerol 3-phosphate <=> 1-Acyl-sn-glycerol 3-phosphate. Acyl phosphate + sn-Glycerol 3-phosphate <=> 1-Acyl-sn-glycerol 3-phosphate + Orthophosphate (R12241, EC 2.3.1.275). Catalysed by acyl phosphate:glycerol-3-phosphate acyltransferase: GYMC52_1709.
* D-Ribulose 5-phosphate <=> D-Xylulose 5-phosphate (R01529, EC 5.1.3.1). Catalysed by ribulose-phosphate 3-epimerase: GYMC52_1082.
* 2-Polyprenyl-6-methoxy-1,4-benzoquinone <=> 2-Polyprenyl-3-methyl-6-methoxy-1,4-benzoquinone. 2-Polyprenyl-6-methoxy-1,4-benzoquinone + S-Adenosyl-L-methionine <=> 2-Polyprenyl-3-methyl-6-methoxy-1,4-benzoquinone + S-Adenosyl-L-homocysteine (R08774). Catalysed by demethylmenaquinone methyltransferase / 2-methoxy-6-polyprenyl-1,4-benzoquinol methylase: GYMC52_2193.
* D-Fructose 6-phosphate <=> D-Fructose 1,6-bisphosphate. ATP + D-Fructose 6-phosphate <=> ADP + D-Fructose 1,6-bisphosphate (R00756, EC 2.7.1.11). Catalysed by 6-phosphofructokinase 1: GYMC52_2775.
* D-Fructose 1,6-bisphosphate <=> Glycerone phosphate + D-Glyceraldehyde 3-phosphate (R01068, EC 4.1.2.13). Catalysed by fructose-bisphosphate aldolase, class II: GYMC52_3475.
* D-Glyceraldehyde 3-phosphate <=> Glycerone phosphate (R01015, EC 5.3.1.1). Catalysed by triosephosphate isomerase (TIM): GYMC52_3163.
* D-Glyceraldehyde 3-phosphate <=> 3-Phospho-D-glyceroyl phosphate. D-Glyceraldehyde 3-phosphate + Orthophosphate + NAD+ <=> 3-Phospho-D-glyceroyl phosphate + NADH + H+ (R01061, EC 1.2.1.12, 1.2.1.59). Catalysed by glyceraldehyde 3-phosphate dehydrogenase (phosphorylating): GYMC52_3165; glyceraldehyde-3-phosphate dehydrogenase (NAD(P)+) (phosphorylating): GYMC52_2762.
* D-Glyceraldehyde 3-phosphate <=> 3-Phospho-D-glyceroyl phosphate. D-Glyceraldehyde 3-phosphate + Orthophosphate + NADP+ <=> 3-Phospho-D-glyceroyl phosphate + NADPH + H+ (R01063, EC 1.2.1.59). Catalysed by glyceraldehyde-3-phosphate dehydrogenase (NAD(P)+) (phosphorylating): GYMC52_2762.
* D-Glyceraldehyde 3-phosphate + D-Fructose 6-phosphate <=> D-Erythrose 4-phosphate + D-Xylulose 5-phosphate. D-Fructose 6-phosphate + D-Glyceraldehyde 3-phosphate <=> D-Erythrose 4-phosphate + D-Xylulose 5-phosphate (R01067, EC 2.2.1.1). Catalysed by transketolase: GYMC52_1247.
* D-Glyceraldehyde 3-phosphate + Sedoheptulose 7-phosphate <=> D-Xylulose 5-phosphate + D-Ribose 5-phosphate. Sedoheptulose 7-phosphate + D-Glyceraldehyde 3-phosphate <=> D-Ribose 5-phosphate + D-Xylulose 5-phosphate (R01641, EC 2.2.1.1). Catalysed by transketolase: GYMC52_1247.
* D-Ribose 5-phosphate <=> 5-Phospho-alpha-D-ribose 1-diphosphate. ATP + D-Ribose 5-phosphate <=> AMP + 5-Phospho-alpha-D-ribose 1-diphosphate (R01049, EC 2.7.6.1). Catalysed by ribose-phosphate pyrophosphokinase: GYMC52_0044.
* D-Ribose 5-phosphate <=> D-Ribulose 5-phosphate (R01056, EC 5.3.1.6). Catalysed by ribose 5-phosphate isomerase B: GYMC52_3458.
* D-Glyceraldehyde 3-phosphate + Sedoheptulose 7-phosphate <=> D-Erythrose 4-phosphate + D-Fructose 6-phosphate. Sedoheptulose 7-phosphate + D-Glyceraldehyde 3-phosphate <=> D-Erythrose 4-phosphate + D-Fructose 6-phosphate (R08575, EC 2.2.1.2). Catalysed by transaldolase: GYMC52_3474.
* D-Fructose 6-phosphate <=> D-Fructose 1,6-bisphosphate. D-Fructose 1,6-bisphosphate + H2O <=> D-Fructose 6-phosphate + Orthophosphate (R00762, EC 3.1.3.11). Catalysed by fructose-1,6-bisphosphatase II: GYMC52_3472.
* 2-Oxoadipate <=> Glutaryl-CoA. 2-Oxoadipate + CoA + NAD+ <=> Glutaryl-CoA + CO2 + NADH + H+ (R01933, EC 1.2.1.-). Catalysed by dihydrolipoyl dehydrogenase: GYMC52_0961, GYMC52_2401; 2-oxoglutarate dehydrogenase E2 component (dihydrolipoamide succinyltransferase): GYMC52_0924.
* Indole <=> L-Tryptophan. L-Serine + Indole <=> L-Tryptophan + H2O (R00674, EC 4.2.1.20). Catalysed by tryptophan synthase alpha chain: GYMC52_2181; tryptophan synthase beta chain: GYMC52_2067, GYMC52_2182.
* S-Adenosyl-L-methionine <=> S-Adenosylmethioninamine. S-Adenosyl-L-methionine + H+ <=> S-Adenosylmethioninamine + CO2 (R00178, EC 4.1.1.50). Catalysed by S-adenosylmethionine decarboxylase: GYMC52_2761.
* 2,3,4,5-Tetrahydrodipicolinate <=> N-Acetyl-L-2-amino-6-oxopimelate. 2,3,4,5-Tetrahydrodipicolinate + Acetyl-CoA + H2O <=> N-Acetyl-L-2-amino-6-oxopimelate + CoA (R04364, EC 2.3.1.89). Catalysed by tetrahydrodipicolinate N-acetyltransferase: GYMC52_0950.
* L-Arginine <=> Urea + L-Ornithine. L-Arginine + H2O <=> L-Ornithine + Urea (R00551, EC 3.5.3.1). Catalysed by arginase: GYMC52_0149.
* L-Arginine <=> Agmatine. L-Arginine <=> Agmatine + CO2 (R00566, EC 4.1.1.19). Catalysed by arginine decarboxylase: GYMC52_0965.
* Agmatine <=> Putrescine. Agmatine + H2O <=> Putrescine + Urea (R01157, EC 3.5.3.11). Catalysed by agmatinase: GYMC52_1887, GYMC52_3492.
* Propanoyl-CoA <=> (S)-Methylmalonyl-CoA. ATP + Propanoyl-CoA + HCO3- <=> ADP + Orthophosphate + (S)-Methylmalonyl-CoA (R01859, EC 6.4.1.3). Catalysed by propionyl-CoA carboxylase beta subunit: GYMC52_2360.
* Prephenate <=> 3-(4-Hydroxyphenyl)pyruvate. Prephenate + NAD+ <=> 3-(4-Hydroxyphenyl)pyruvate + CO2 + NADH + H+ (R01728, EC 1.3.1.12). Catalysed by prephenate dehydrogenase: GYMC52_2179.
* Isocitrate <=> Oxalosuccinate. Isocitrate + NADP+ <=> Oxalosuccinate + NADPH + H+ (R01899, EC 1.1.1.42). Catalysed by isocitrate dehydrogenase: GYMC52_2770.
* Oxalosuccinate <=> 2-Oxoglutarate. Oxalosuccinate <=> 2-Oxoglutarate + CO2 (R00268, EC 1.1.1.42). Catalysed by isocitrate dehydrogenase: GYMC52_2770.
* (S)-Malate <=> Oxaloacetate. (S)-Malate + Quinone <=> Oxaloacetate + Hydroquinone (R00361, EC 1.1.5.4). Catalysed by malate dehydrogenase (quinone): GYMC52_1317.
* (S)-Malate <=> Fumarate. (S)-Malate <=> Fumarate + H2O (R01082, EC 4.2.1.2). Catalysed by fumarate hydratase, class I: GYMC52_0426; fumarate hydratase, class II: GYMC52_0243.
* D-Glucose 1-phosphate <=> alpha-D-Glucose 6-phosphate (R00959, EC 5.4.2.2). Catalysed by phosphoglucomutase: GYMC52_0509; phosphomannomutase / phosphoglucomutase: GYMC52_0364.
* alpha-D-Glucose 6-phosphate <=> beta-D-Glucose 6-phosphate (R02739, EC 5.3.1.9). Catalysed by glucose-6-phosphate isomerase: GYMC52_3028.
* beta-D-Glucose 6-phosphate <=> D-Glucono-1,5-lactone 6-phosphate. beta-D-Glucose 6-phosphate + NADP+ <=> D-Glucono-1,5-lactone 6-phosphate + NADPH + H+ (R02736, EC 1.1.1.363, 1.1.1.49). Catalysed by glucose-6-phosphate 1-dehydrogenase: GYMC52_2314.
* 6-Phospho-D-gluconate <=> D-Ribulose 5-phosphate. 6-Phospho-D-gluconate + NADP+ <=> D-Ribulose 5-phosphate + CO2 + NADPH + H+ (R01528, EC 1.1.1.44). Catalysed by 6-phosphogluconate dehydrogenase: GYMC52_2339.
* 6-Phospho-D-gluconate <=> D-Ribulose 5-phosphate. 6-Phospho-D-gluconate + NAD+ <=> D-Ribulose 5-phosphate + CO2 + NADH + H+ (R10221, EC 1.1.1.343). Catalysed by 6-phosphogluconate dehydrogenase: GYMC52_2339.
* beta-D-Glucose 6-phosphate <=> D-Glucono-1,5-lactone 6-phosphate. beta-D-Glucose 6-phosphate + NAD+ <=> D-Glucono-1,5-lactone 6-phosphate + NADH + H+ (R10907, EC 1.1.1.363). Catalysed by glucose-6-phosphate 1-dehydrogenase: GYMC52_2314.
* alpha-D-Glucose 6-phosphate <=> beta-D-Fructose 6-phosphate (R02740, EC 5.3.1.9). Catalysed by glucose-6-phosphate isomerase: GYMC52_3028.
* alpha-D-Glucose 6-phosphate <=> D-Fructose 6-phosphate (R13199, EC 5.3.1.9). Catalysed by glucose-6-phosphate isomerase: GYMC52_3028.
* D-Glucose 1-phosphate <=> D-Glucose 6-phosphate (R08639, EC 5.4.2.2). Catalysed by phosphoglucomutase: GYMC52_0509; phosphomannomutase / phosphoglucomutase: GYMC52_0364.
* D-Glucose 6-phosphate <=> D-Glucose. ATP + D-Glucose <=> ADP + D-Glucose 6-phosphate (R00299, EC 2.7.1.2). Catalysed by glucokinase: GYMC52_2475.
* D-Gluconic acid <=> 6-Phospho-D-gluconate. ATP + D-Gluconic acid <=> ADP + 6-Phospho-D-gluconate (R01737, EC 2.7.1.12). Catalysed by gluconokinase: GYMC52_1912.
* D-Glucose 6-phosphate <=> D-Fructose 6-phosphate (R00771, EC 5.3.1.9). Catalysed by glucose-6-phosphate isomerase: GYMC52_3028.
* 1D-myo-Inositol 3-phosphate <=> myo-Inositol. 1D-myo-Inositol 3-phosphate + H2O <=> myo-Inositol + Orthophosphate (R01187, EC 3.1.3.25). Catalysed by myo-inositol-1(or 4)-monophosphatase: GYMC52_0968.
* Starch <=> D-Glucose 1-phosphate. Starch + Orthophosphate <=> Amylose + D-Glucose 1-phosphate (R02111, EC 2.4.1.1). Catalysed by glycogen phosphorylase: GYMC52_2993; pullulanase: GYMC52_2873.
* Starch <=> Maltose + Dextrin. Starch <=> Dextrin + Maltose (R02112, EC 3.2.1.1, 3.2.1.133). Catalysed by alpha-amylase: GYMC52_0636, GYMC52_3303; cyclomaltodextrinase / maltogenic alpha-amylase / neopullulanase: GYMC52_0632.
* Maltodextrin <=> Maltose. Maltodextrin + H2O <=> Maltose (R11262, EC 3.2.1.1, 3.2.1.133). Catalysed by alpha-amylase: GYMC52_0636, GYMC52_3303; cyclomaltodextrinase / maltogenic alpha-amylase / neopullulanase: GYMC52_0632.
* L-Homoserine <=> O-Succinyl-L-homoserine. Succinyl-CoA + L-Homoserine <=> CoA + O-Succinyl-L-homoserine (R01777, EC 2.3.1.46). Catalysed by homoserine O-succinyltransferase/O-acetyltransferase: GYMC52_1731.
* O-Succinyl-L-homoserine <=> Succinate + L-Cystathionine. O-Succinyl-L-homoserine + L-Cysteine <=> L-Cystathionine + Succinate (R03260, EC 2.5.1.48). Catalysed by cystathionine gamma-synthase: GYMC52_0792.
* Succinate <=> Succinyl-CoA. ATP + Succinate + CoA <=> ADP + Orthophosphate + Succinyl-CoA (R00405, EC 6.2.1.5). Catalysed by succinyl-CoA synthetase alpha subunit: GYMC52_1116; succinyl-CoA synthetase beta subunit: GYMC52_1115.
* Succinate <=> Fumarate. Quinone + Succinate <=> Hydroquinone + Fumarate (R02164, EC 1.3.5.1). Catalysed by succinate dehydrogenase flavoprotein subunit: GYMC52_2708; succinate dehydrogenase iron-sulfur subunit: GYMC52_2707; succinate dehydrogenase cytochrome b subunit: GYMC52_2709.
* L-Threonine <=> 2-Oxobutanoate. L-Threonine <=> 2-Oxobutanoate + Ammonia (R00996, EC 4.3.1.19). Catalysed by threonine dehydratase: GYMC52_1559, GYMC52_1716.
* Fe-coproporphyrin III <=> Coproporphyrin III. Fe-coproporphyrin III + 2 H+ <=> Coproporphyrin III + Fe2+ (R11329, EC 4.99.1.9). Catalysed by protoporphyrin/coproporphyrin ferrochelatase: GYMC52_0589.
* Aminofructose 6-phosphate <=> Iminoerythrose 4-phosphate. Aminofructose 6-phosphate + D-Ribose 5-phosphate <=> Iminoerythrose 4-phosphate + Sedoheptulose 7-phosphate (R06590, EC 2.2.1.1). Catalysed by transketolase: GYMC52_1247.
* AMP <=> ADP. ATP + AMP <=> 2 ADP (R00127, EC 2.7.4.3). Catalysed by adenylate kinase: GYMC52_0129.
* IMP <=> 1-(5'-Phosphoribosyl)-5-formamido-4-imidazolecarboxamide. IMP + H2O <=> 1-(5'-Phosphoribosyl)-5-formamido-4-imidazolecarboxamide (R01127, EC 3.5.4.10). Catalysed by phosphoribosylaminoimidazolecarboxamide formyltransferase / IMP cyclohydrolase: GYMC52_0261.
* IMP <=> Xanthosine 5'-phosphate. IMP + NAD+ + H2O <=> Xanthosine 5'-phosphate + NADH + H+ (R01130, EC 1.1.1.205). Catalysed by IMP dehydrogenase: GYMC52_0010.
* Xanthosine 5'-phosphate <=> Xanthine. Xanthosine 5'-phosphate + Diphosphate <=> Xanthine + 5-Phospho-alpha-D-ribose 1-diphosphate (R02142, EC 2.4.2.22, 2.4.2.8). Catalysed by hypoxanthine phosphoribosyltransferase: GYMC52_0061; xanthine phosphoribosyltransferase: GYMC52_1514.
* Xanthosine 5'-phosphate <=> Xanthosine. Xanthosine 5'-phosphate + H2O <=> Xanthosine + Orthophosphate (R02719, EC 3.1.3.5). Catalysed by 5'-nucleotidase: GYMC52_3083.
* Xanthosine <=> Xanthine. Xanthosine + Orthophosphate <=> Xanthine + alpha-D-Ribose 1-phosphate (R02297, EC 2.4.2.1). Catalysed by purine-nucleoside phosphorylase: GYMC52_2293; purine-nucleoside phosphorylase: GYMC52_1547.
* L-Asparagine <=> L-Aspartate. L-Asparagine + H2O <=> L-Aspartate + Ammonia (R00485, EC 3.5.1.1). Catalysed by L-asparaginase: GYMC52_2215.
* Sulfate <=> Adenylyl sulfate. ATP + Sulfate <=> Diphosphate + Adenylyl sulfate (R00529, EC 2.7.7.4). Catalysed by sulfate adenylyltransferase: GYMC52_0413.
* L-Asparagine <=> L-Aspartate. ATP + L-Aspartate + L-Glutamine + H2O <=> AMP + Diphosphate + L-Asparagine + L-Glutamate (R00578, EC 6.3.5.4). Catalysed by asparagine synthase (glutamine-hydrolysing): GYMC52_0628, GYMC52_0821.
* (S)-Lactate <=> Pyruvate. (S)-Lactate + NAD+ <=> Pyruvate + NADH + H+ (R00703, EC 1.1.1.27). Catalysed by L-lactate dehydrogenase: GYMC52_0482.
* Ethanol <=> Acetaldehyde. Ethanol + NAD+ <=> Acetaldehyde + NADH + H+ (R00754, EC 1.1.1.1). Catalysed by S-(hydroxymethyl)glutathione dehydrogenase / alcohol dehydrogenase: GYMC52_2810.
* 5-Phosphoribosylamine <=> 5-Phospho-alpha-D-ribose 1-diphosphate. 5-Phosphoribosylamine + Diphosphate + L-Glutamate <=> L-Glutamine + 5-Phospho-alpha-D-ribose 1-diphosphate + H2O (R01072, EC 2.4.2.14). Catalysed by amidophosphoribosyltransferase: GYMC52_0258.
* L-Leucine <=> 4-Methyl-2-oxopentanoate. L-Leucine + H2O + NAD+ <=> 4-Methyl-2-oxopentanoate + Ammonia + NADH + H+ (R01088, EC 1.4.1.9). Catalysed by leucine dehydrogenase: GYMC52_2403.
* L-Leucine <=> 4-Methyl-2-oxopentanoate. L-Leucine + 2-Oxoglutarate <=> 4-Methyl-2-oxopentanoate + L-Glutamate (R01090, EC 2.6.1.42). Catalysed by branched-chain amino acid aminotransferase: GYMC52_2699.
* Butanoyl-CoA <=> Crotonoyl-CoA. Butanoyl-CoA + FAD <=> FADH2 + Crotonoyl-CoA (R01175, EC 1.3.8.1, 1.3.8.7). Catalysed by butyryl-CoA dehydrogenase: GYMC52_3482; acyl-CoA dehydrogenase: GYMC52_0928, GYMC52_1231, GYMC52_1622, GYMC52_2816.
* alpha-D-Glucose <=> beta-D-Glucose (R01602, EC 5.1.3.3). Catalysed by aldose 1-epimerase: GYMC52_1843, GYMC52_1853.
* beta-D-Glucose <=> beta-D-Glucose 6-phosphate. ATP + beta-D-Glucose <=> ADP + beta-D-Glucose 6-phosphate (R01600, EC 2.7.1.2). Catalysed by glucokinase: GYMC52_2475.
* Apo-[acyl-carrier protein] <=> Acyl-carrier protein. CoA + Apo-[acyl-carrier protein] <=> Adenosine 3',5'-bisphosphate + Acyl-carrier protein (R01625, EC 2.7.8.7). Catalysed by holo-[acyl-carrier protein] synthase: GYMC52_0211.
* alpha-D-Glucose <=> alpha-D-Glucose 6-phosphate. ATP + alpha-D-Glucose <=> ADP + alpha-D-Glucose 6-phosphate (R01786, EC 2.7.1.2). Catalysed by glucokinase: GYMC52_2475.
* N-Acetylornithine <=> N-Acetyl-L-glutamate 5-semialdehyde. N-Acetylornithine + 2-Oxoglutarate <=> N-Acetyl-L-glutamate 5-semialdehyde + L-Glutamate (R02283, EC 2.6.1.11). Catalysed by acetylornithine/N-succinyldiaminopimelate aminotransferase: GYMC52_0720.
* N6-Acetyl-LL-2,6-diaminoheptanedioate <=> LL-2,6-Diaminoheptanedioate. N6-Acetyl-LL-2,6-diaminoheptanedioate + H2O <=> Acetate + LL-2,6-Diaminoheptanedioate (R02733, EC 3.5.1.47). Catalysed by N-acetyldiaminopimelate deacetylase: GYMC52_0951.
* (S)-3-Hydroxybutanoyl-CoA <=> Crotonoyl-CoA. (S)-3-Hydroxybutanoyl-CoA <=> Crotonoyl-CoA + H2O (R03026, EC 4.2.1.150, 4.2.1.17). Catalysed by enoyl-CoA hydratase: GYMC52_1994; short-chain-enoyl-CoA hydratase: GYMC52_1408, GYMC52_1570, GYMC52_1958.
* (S)-2-Methylbutanoyl-CoA <=> 2-Methylbut-2-enoyl-CoA. (S)-2-Methylbutanoyl-CoA + Acceptor <=> 2-Methylbut-2-enoyl-CoA + Reduced acceptor (R03172, EC 1.3.8.1, 1.3.8.7). Catalysed by butyryl-CoA dehydrogenase: GYMC52_3482; acyl-CoA dehydrogenase: GYMC52_0928, GYMC52_1231, GYMC52_1622, GYMC52_2816.
* Links (S)-2-Methylbutanoyl-CoA and CoA. (S)-2-Methylbutanoyl-CoA + Enzyme N6-(dihydrolipoyl)lysine <=> CoA + [Dihydrolipoyllysine-residue (2-methylpropanoyl)transferase] S-(2-methylbutanoyl)dihydrolipoyllysine (R03174, EC 2.3.1.168). Catalysed by 2-oxoisovalerate dehydrogenase E2 component (dihydrolipoyl transacylase): GYMC52_2398.
* 5-Phosphoribosylamine <=> 5'-Phosphoribosylglycinamide. ATP + 5-Phosphoribosylamine + Glycine <=> ADP + Orthophosphate + 5'-Phosphoribosylglycinamide (R04144, EC 6.3.4.13). Catalysed by phosphoribosylamine---glycine ligase: GYMC52_0262.
* 5'-Phosphoribosylglycinamide <=> 5'-Phosphoribosyl-N-formylglycinamide. 10-Formyltetrahydrofolate + 5'-Phosphoribosylglycinamide <=> Tetrahydrofolate + 5'-Phosphoribosyl-N-formylglycinamide (R04325, EC 2.1.2.2). Catalysed by phosphoribosylglycinamide formyltransferase 1: GYMC52_0260.
* 5'-Phosphoribosyl-N-formylglycinamide <=> 2-(Formamido)-N1-(5'-phosphoribosyl)acetamidine. ATP + 5'-Phosphoribosyl-N-formylglycinamide + L-Glutamine + H2O <=> ADP + Orthophosphate + 2-(Formamido)-N1-(5'-phosphoribosyl)acetamidine + L-Glutamate (R04463, EC 6.3.5.3). Catalysed by phosphoribosylformylglycinamidine synthase subunit PurS: GYMC52_0255; phosphoribosylformylglycinamidine synthase subunit PurQ / glutaminase: GYMC52_0256; phosphoribosylformylglycinamidine synthase subunit PurL: GYMC52_0257.
* 2-(Formamido)-N1-(5'-phosphoribosyl)acetamidine <=> Aminoimidazole ribotide. ATP + 2-(Formamido)-N1-(5'-phosphoribosyl)acetamidine <=> ADP + Orthophosphate + Aminoimidazole ribotide (R04208, EC 6.3.3.1). Catalysed by phosphoribosylformylglycinamidine cyclo-ligase: GYMC52_0259.
* Aminoimidazole ribotide <=> 5-Carboxyamino-1-(5-phospho-D-ribosyl)imidazole. ATP + Aminoimidazole ribotide + HCO3- <=> ADP + Orthophosphate + 5-Carboxyamino-1-(5-phospho-D-ribosyl)imidazole (R07404, EC 6.3.4.18). Catalysed by 5-(carboxyamino)imidazole ribonucleotide synthase: GYMC52_0252.
* 5-Carboxyamino-1-(5-phospho-D-ribosyl)imidazole <=> 1-(5-Phospho-D-ribosyl)-5-amino-4-imidazolecarboxylate (R07405, EC 5.4.99.18). Catalysed by 5-(carboxyamino)imidazole ribonucleotide mutase: GYMC52_0251.
* 1-(5-Phospho-D-ribosyl)-5-amino-4-imidazolecarboxylate <=> 1-(5'-Phosphoribosyl)-5-amino-4-(N-succinocarboxamide)-imidazole. ATP + 1-(5-Phospho-D-ribosyl)-5-amino-4-imidazolecarboxylate + L-Aspartate <=> ADP + Orthophosphate + 1-(5'-Phosphoribosyl)-5-amino-4-(N-succinocarboxamide)-imidazole (R04591, EC 6.3.2.6). Catalysed by phosphoribosylaminoimidazole-succinocarboxamide synthase: GYMC52_0254.
* 1-(5'-Phosphoribosyl)-5-amino-4-(N-succinocarboxamide)-imidazole <=> 1-(5'-Phosphoribosyl)-5-amino-4-imidazolecarboxamide. 1-(5'-Phosphoribosyl)-5-amino-4-(N-succinocarboxamide)-imidazole <=> Fumarate + 1-(5'-Phosphoribosyl)-5-amino-4-imidazolecarboxamide (R04559, EC 4.3.2.2). Catalysed by adenylosuccinate lyase: GYMC52_0253.
* 1-(5'-Phosphoribosyl)-5-amino-4-imidazolecarboxamide <=> 1-(5'-Phosphoribosyl)-5-formamido-4-imidazolecarboxamide. 10-Formyltetrahydrofolate + 1-(5'-Phosphoribosyl)-5-amino-4-imidazolecarboxamide <=> Tetrahydrofolate + 1-(5'-Phosphoribosyl)-5-formamido-4-imidazolecarboxamide (R04560, EC 2.1.2.3). Catalysed by phosphoribosylaminoimidazolecarboxamide formyltransferase / IMP cyclohydrolase: GYMC52_0261.
* (2S,3S)-3-Hydroxy-2-methylbutanoyl-CoA <=> 2-Methylbut-2-enoyl-CoA. (2S,3S)-3-Hydroxy-2-methylbutanoyl-CoA <=> 2-Methylbut-2-enoyl-CoA + H2O (R04204, EC 4.2.1.17). Catalysed by enoyl-CoA hydratase: GYMC52_1994.
* N6-Acetyl-LL-2,6-diaminoheptanedioate <=> N-Acetyl-L-2-amino-6-oxopimelate. N6-Acetyl-LL-2,6-diaminoheptanedioate + 2-Oxoglutarate <=> N-Acetyl-L-2-amino-6-oxopimelate + L-Glutamate (R04467, EC 2.6.1.-). Catalysed by aminotransferase: GYMC52_0936.
* 2-Octaprenyl-6-methoxy-1,4-benzoquinone <=> 2-Octaprenyl-3-methyl-6-methoxy-1,4-benzoquinone. 2-Octaprenyl-6-methoxy-1,4-benzoquinone + S-Adenosyl-L-methionine <=> 2-Octaprenyl-3-methyl-6-methoxy-1,4-benzoquinone + S-Adenosyl-L-homocysteine (R04990). Catalysed by demethylmenaquinone methyltransferase / 2-methoxy-6-polyprenyl-1,4-benzoquinol methylase: GYMC52_2193.
* Links Sinigrin and Sinigrin-6-phosphate. Sinigrin + Protein N(pi)-phospho-L-histidine <=> Sinigrin-6-phosphate + Protein histidine (R13791, EC 2.7.1.-). Catalysed by beta-glucoside PTS system EIICBA component: GYMC52_3515.
* UDP-glucose <=> D-Glucose 1-phosphate. UTP + D-Glucose 1-phosphate <=> Diphosphate + UDP-glucose (R00289, EC 2.7.7.9). Catalysed by UTP--glucose-1-phosphate uridylyltransferase: GYMC52_3391, GYMC52_3410.
* D-Fructose <=> D-Fructose 6-phosphate. ATP + D-Fructose <=> ADP + D-Fructose 6-phosphate (R00760, EC 2.7.1.4). Catalysed by fructokinase: GYMC52_3331.
* Sucrose <=> D-Fructose. Sucrose + H2O <=> D-Fructose + D-Glucose (R00801, EC 3.2.1.20, 3.2.1.26). Catalysed by alpha-glucosidase: GYMC52_0527; beta-fructofuranosidase: GYMC52_3539.
* (S)-3-Methyl-2-oxopentanoic acid + Enzyme N6-(lipoyl)lysine <=> [Dihydrolipoyllysine-residue (2-methylpropanoyl)transferase] S-(2-methylbutanoyl)dihydrolipoyllysine + CO2 (R04225, EC 1.2.4.4). Catalysed by 2-oxoisovalerate dehydrogenase E1 component subunit alpha: GYMC52_1983, GYMC52_2400; 2-oxoisovalerate dehydrogenase E1 component subunit beta: GYMC52_1982, GYMC52_2399.
* Enzyme N6-(dihydrolipoyl)lysine + NAD+ <=> Enzyme N6-(lipoyl)lysine + NADH + H+ (R07618, EC 1.8.1.4). Catalysed by dihydrolipoyl dehydrogenase: GYMC52_0961, GYMC52_2401.
* Sinigrin-6-phosphate + H2O <=> Allyl isothiocyanate + Sulfate + D-Glucose 6-phosphate (R13792, EC 3.2.1.86). Catalysed by 6-phospho-beta-glucosidase: GYMC52_1797, GYMC52_2318, GYMC52_3514.

## Other genes on the map
* GYMC52_1640: Nitric-oxide synthase [K00491; EC 1.14.14.47]
* GYMC52_1093: fatty acid/phospholipid synthesis protein PlsX [K03621; EC 2.3.1.274]

## Modules complete in this genome
* Lysine biosynthesis, DAP aminotransferase pathway, aspartate => lysine (M00527)
* Valine/isoleucine biosynthesis, pyruvate => valine / 2-oxobutanoate => isoleucine (M00019)
* Cysteine biosynthesis, serine => cysteine (M00021)
* Shikimate pathway, phosphoenolpyruvate + erythrose-4P => chorismate (M00022)
* Riboflavin biosynthesis, plants and bacteria, GTP => riboflavin/FMN/FAD (M00125)
* Histidine biosynthesis, PRPP => histidine (M00026)
* Glyoxylate cycle (M00012)
* Menaquinone biosynthesis, chorismate (+ polyprenyl-PP) => menaquinol (M00116)
* Pantothenate biosynthesis, valine/L-aspartate => pantothenate (M00119)
* Threonine biosynthesis, aspartate => homoserine => threonine (M00018)
* Leucine biosynthesis, 2-oxoisovalerate => 2-oxoisocaproate (M00432)
* Siroheme biosynthesis, glutamyl-tRNA => siroheme (M00846)
